Reactions with no subsystem in an organism or community that the file does not name (part 2 of 3)
Subsystem of Chen_MSB2009 (carothersresearch/ECFERS), a genome-scale metabolic model of an organism or community that the file does not name. It holds 827 reactions.

- (ErbB1:ErbB2) P:GAP:(Shc P):Grb2:Sos + (Ras activated:GTP) i ⇌ (ErbB1:ErbB2) P:GAP:(Shc P):Grb2:Sos:(Ras:GTP) in the cyt. v328, no gene assigned.
- (ErbB1:ErbB2) P:GAP:(Shc P):Grb2:Sos + Ras:GDP ⇌ (ErbB1:ErbB2) P:GAP:(Shc P):Grb2:Sos:(Ras:GTP) in the cyt. v350, no gene assigned.
- (ErbB1:ErbB2)_P:GAP + (Shc_P):Grb2:Sos ⇌ (ErbB1:ErbB2) P:GAP:(Shc P):Grb2:Sos in the cyt. v418, no gene assigned.
- (ErbB1:ErbB2) P:GAP:(Shc P) + Grb2:Sos ⇌ (ErbB1:ErbB2) P:GAP:(Shc P):Grb2:Sos in the cyt. v478, no gene assigned.
- (ErbB1:ErbB3)_P:GAP + (Shc_P):Grb2 ⇌ (ErbB1:ErbB3) P:GAP:(Shc P):Grb2 in the cyt. v458, no gene assigned.
- Grb2 + (ErbB1:ErbB3) P:GAP:(Shc P) ⇌ (ErbB1:ErbB3) P:GAP:(Shc P):Grb2 in the cyt. v227, no gene assigned.
- (ErbB1:ErbB3) P:GAP:(Shc P):Grb2 + Sos ⇌ (ErbB1:ErbB3) P:GAP:(Shc P):Grb2:Sos in the cyt. v401, no gene assigned.
- (ErbB1:ErbB3) P:GAP:(Shc P):Grb2:Sos + Ras:GDP ⇌ (ErbB1:ErbB3) P:GAP:(Shc P):Grb2:Sos:(Ras:GDP) in the cyt. v263, no gene assigned.
- (ErbB1:ErbB3) P:GAP:(Shc P):Grb2:Sos + (Ras:GTP)_i ⇌ (ErbB1:ErbB3) P:GAP:(Shc P):Grb2:Sos:(Ras:GDP) in the cyt. v299, no gene assigned.
- (ErbB1:ErbB3) P:GAP:(Shc P):Grb2:Sos + (Ras activated:GTP) i ⇌ (ErbB1:ErbB3) P:GAP:(Shc P):Grb2:Sos:(Ras:GTP) in the cyt. v329, no gene assigned.
- (ErbB1:ErbB3) P:GAP:(Shc P):Grb2:Sos + Ras:GDP ⇌ (ErbB1:ErbB3) P:GAP:(Shc P):Grb2:Sos:(Ras:GTP) in the cyt. v351, no gene assigned.
- (ErbB1:ErbB3)_P:GAP + (Shc_P):Grb2:Sos ⇌ (ErbB1:ErbB3) P:GAP:(Shc P):Grb2:Sos in the cyt. v419, no gene assigned.
- (ErbB1:ErbB3) P:GAP:(Shc P) + Grb2:Sos ⇌ (ErbB1:ErbB3) P:GAP:(Shc P):Grb2:Sos in the cyt. v479, no gene assigned.
- (ErbB1:ErbB4)_P:GAP + (Shc_P):Grb2 ⇌ (ErbB1:ErbB4) P:GAP:(Shc P):Grb2 in the cyt. v459, no gene assigned.
- Grb2 + (ErbB1:ErbB4) P:GAP:(Shc P) ⇌ (ErbB1:ErbB4) P:GAP:(Shc P):Grb2 in the cyt. v228, no gene assigned.
- (ErbB1:ErbB4) P:GAP:(Shc P):Grb2 + Sos ⇌ (ErbB1:ErbB4) P:GAP:(Shc P):Grb2:Sos in the cyt. v402, no gene assigned.
- (ErbB1:ErbB4) P:GAP:(Shc P):Grb2:Sos + Ras:GDP ⇌ (ErbB1:ErbB4) P:GAP:(Shc P):Grb2:Sos:(Ras:GDP) in the cyt. v264, no gene assigned.
- (ErbB1:ErbB4) P:GAP:(Shc P):Grb2:Sos + (Ras:GTP)_i ⇌ (ErbB1:ErbB4) P:GAP:(Shc P):Grb2:Sos:(Ras:GDP) in the cyt. v300, no gene assigned.
- (ErbB1:ErbB4) P:GAP:(Shc P):Grb2:Sos + (Ras activated:GTP) i ⇌ (ErbB1:ErbB4) P:GAP:(Shc P):Grb2:Sos:(Ras:GTP) in the cyt. v330, no gene assigned.
- (ErbB1:ErbB4) P:GAP:(Shc P):Grb2:Sos + Ras:GDP ⇌ (ErbB1:ErbB4) P:GAP:(Shc P):Grb2:Sos:(Ras:GTP) in the cyt. v352, no gene assigned.
- (ErbB1:ErbB4)_P:GAP + (Shc_P):Grb2:Sos ⇌ (ErbB1:ErbB4) P:GAP:(Shc P):Grb2:Sos in the cyt. v420, no gene assigned.
- (ErbB1:ErbB4) P:GAP:(Shc P) + Grb2:Sos ⇌ (ErbB1:ErbB4) P:GAP:(Shc P):Grb2:Sos in the cyt. v480, no gene assigned.
- 2(ErbB2)_P:GAP + (Shc_P):Grb2 ⇌ 2(ErbB2) P:GAP:(Shc P):Grb2 in the cyt. v462, no gene assigned.
- 2(ErbB2) P:GAP:(Shc P) + Grb2 ⇌ 2(ErbB2) P:GAP:(Shc P):Grb2 in the cyt. v229, no gene assigned.
- 2(ErbB2) P:GAP:(Shc P):Grb2 + Sos ⇌ 2(ErbB2) P:GAP:(Shc P):Grb2:Sos in the cyt. v403, no gene assigned.
- 2(ErbB2) P:GAP:(Shc P):Grb2:Sos + Ras:GDP ⇌ 2(ErbB2) P:GAP:(Shc P):Grb2:Sos:(Ras:GDP) in the cyt. v271, no gene assigned.
- 2(ErbB2) P:GAP:(Shc P):Grb2:Sos + Ras:GTP ⇌ 2(ErbB2) P:GAP:(Shc P):Grb2:Sos:(Ras:GDP) in the cyt. v289, no gene assigned.
- 2(ErbB2) P:GAP:(Shc P):Grb2:Sos + Ras_activated:GTP ⇌ 2(ErbB2) P:GAP:(Shc P):Grb2:Sos:(Ras:GTP) in the cyt. v331, no gene assigned.
- 2(ErbB2) P:GAP:(Shc P):Grb2:Sos + Ras:GDP ⇌ 2(ErbB2) P:GAP:(Shc P):Grb2:Sos:(Ras:GTP) in the cyt. v341, no gene assigned.
- 2(ErbB2)_P:GAP + (Shc_P):Grb2:Sos ⇌ 2(ErbB2) P:GAP:(Shc P):Grb2:Sos in the cyt. v421, no gene assigned.
- 2(ErbB2) P:GAP:(Shc P) + Grb2:Sos ⇌ 2(ErbB2) P:GAP:(Shc P):Grb2:Sos in the cyt. v481, no gene assigned.
- 2(ErbB2)_P:GAP + (Shc_P):Grb2 ⇌ 2(ErbB2) P:GAP:(Shc P):Grb2 in the cyt. v463, no gene assigned.
- 2(ErbB2) P:GAP:(Shc P) + Grb2 ⇌ 2(ErbB2) P:GAP:(Shc P):Grb2 in the cyt. v230, no gene assigned.
- 2(ErbB2) P:GAP:(Shc P):Grb2 + Sos ⇌ 2(ErbB2) P:GAP:(Shc P):Grb2:Sos in the cyt. v404, no gene assigned.
- 2(ErbB2) P:GAP:(Shc P):Grb2:Sos + Ras:GDP ⇌ 2(ErbB2) P:GAP:(Shc P):Grb2:Sos:(Ras:GDP) in the cyt. v272, no gene assigned.
- 2(ErbB2) P:GAP:(Shc P):Grb2:Sos + (Ras:GTP)_i ⇌ 2(ErbB2) P:GAP:(Shc P):Grb2:Sos:(Ras:GDP) in the cyt. v290, no gene assigned.
- 2(ErbB2) P:GAP:(Shc P):Grb2:Sos + (Ras activated:GTP) i ⇌ 2(ErbB2) P:GAP:(Shc P):Grb2:Sos:(Ras:GTP) in the cyt. v332, no gene assigned.
- 2(ErbB2) P:GAP:(Shc P):Grb2:Sos + Ras:GDP ⇌ 2(ErbB2) P:GAP:(Shc P):Grb2:Sos:(Ras:GTP) in the cyt. v342, no gene assigned.
- 2(ErbB2)_P:GAP + (Shc_P):Grb2:Sos ⇌ 2(ErbB2) P:GAP:(Shc P):Grb2:Sos in the cyt. v422, no gene assigned.
- 2(ErbB2) P:GAP:(Shc P) + Grb2:Sos ⇌ 2(ErbB2) P:GAP:(Shc P):Grb2:Sos in the cyt. v482, no gene assigned.
- (ErbB3:ErbB2)_P:GAP + (Shc_P):Grb2 ⇌ (ErbB3:ErbB2) P:GAP:(Shc P):Grb2 in the cyt. v468, no gene assigned.
- (ErbB3:ErbB2) P:GAP:(Shc P) + Grb2 ⇌ (ErbB3:ErbB2) P:GAP:(Shc P):Grb2 in the cyt. v233, no gene assigned.
- (ErbB3:ErbB2) P:GAP:(Shc P):Grb2 + Sos ⇌ (ErbB3:ErbB2) P:GAP:(Shc P):Grb2:Sos in the cyt. v407, no gene assigned.
- (ErbB3:ErbB2) P:GAP:(Shc P):Grb2:Sos + Ras:GDP ⇌ (ErbB3:ErbB2) P:GAP:(Shc P):Grb2:Sos:(Ras:GDP) in the cyt. v277, no gene assigned.
- (ErbB3:ErbB2) P:GAP:(Shc P):Grb2:Sos + Ras:GTP ⇌ (ErbB3:ErbB2) P:GAP:(Shc P):Grb2:Sos:(Ras:GDP) in the cyt. v307, no gene assigned.
- (ErbB3:ErbB2) P:GAP:(Shc P):Grb2:Sos + Ras_activated:GTP ⇌ (ErbB3:ErbB2) P:GAP:(Shc P):Grb2:Sos:(Ras:GTP) in the cyt. v313, no gene assigned.
- (ErbB3:ErbB2) P:GAP:(Shc P):Grb2:Sos + Ras:GDP ⇌ (ErbB3:ErbB2) P:GAP:(Shc P):Grb2:Sos:(Ras:GTP) in the cyt. v359, no gene assigned.
- (ErbB3:ErbB2)_P:GAP + (Shc_P):Grb2:Sos ⇌ (ErbB3:ErbB2) P:GAP:(Shc P):Grb2:Sos in the cyt. v423, no gene assigned.
- (ErbB3:ErbB2) P:GAP:(Shc P) + Grb2:Sos ⇌ (ErbB3:ErbB2) P:GAP:(Shc P):Grb2:Sos in the cyt. v483, no gene assigned.
- (ErbB3:ErbB2)_P:GAP + (Shc_P):Grb2 ⇌ (ErbB3:ErbB2) P:GAP:(Shc P):Grb2 in the cyt. v469, no gene assigned.
- (ErbB3:ErbB2) P:GAP:(Shc P) + Grb2 ⇌ (ErbB3:ErbB2) P:GAP:(Shc P):Grb2 in the cyt. v234, no gene assigned.
- (ErbB3:ErbB2) P:GAP:(Shc P):Grb2 + Sos ⇌ (ErbB3:ErbB2) P:GAP:(Shc P):Grb2:Sos in the cyt. v408, no gene assigned.
- (ErbB3:ErbB2) P:GAP:(Shc P):Grb2:Sos + Ras:GDP ⇌ (ErbB3:ErbB2) P:GAP:(Shc P):Grb2:Sos:(Ras:GDP) in the cyt. v278, no gene assigned.
- (ErbB3:ErbB2) P:GAP:(Shc P):Grb2:Sos + (Ras:GTP)_i ⇌ (ErbB3:ErbB2) P:GAP:(Shc P):Grb2:Sos:(Ras:GDP) in the cyt. v308, no gene assigned.
- (ErbB3:ErbB2) P:GAP:(Shc P):Grb2:Sos + (Ras activated:GTP) i ⇌ (ErbB3:ErbB2) P:GAP:(Shc P):Grb2:Sos:(Ras:GTP) in the cyt. v314, no gene assigned.
- (ErbB3:ErbB2) P:GAP:(Shc P):Grb2:Sos + Ras:GDP ⇌ (ErbB3:ErbB2) P:GAP:(Shc P):Grb2:Sos:(Ras:GTP) in the cyt. v360, no gene assigned.
- (ErbB3:ErbB2)_P:GAP + (Shc_P):Grb2:Sos ⇌ (ErbB3:ErbB2) P:GAP:(Shc P):Grb2:Sos in the cyt. v424, no gene assigned.
- (ErbB3:ErbB2) P:GAP:(Shc P) + Grb2:Sos ⇌ (ErbB3:ErbB2) P:GAP:(Shc P):Grb2:Sos in the cyt. v484, no gene assigned.
- (ErbB4:ErbB2)_P:GAP + (Shc_P):Grb2 ⇌ (ErbB4:ErbB2) P:GAP:(Shc P):Grb2 in the cyt. v470, no gene assigned.
- (ErbB4:ErbB2) P:GAP:(Shc P) + Grb2 ⇌ (ErbB4:ErbB2) P:GAP:(Shc P):Grb2 in the cyt. v235, no gene assigned.
- (ErbB4:ErbB2) P:GAP:(Shc P):Grb2 + Sos ⇌ (ErbB4:ErbB2) P:GAP:(Shc P):Grb2:Sos in the cyt. v405, no gene assigned.
- (ErbB4:ErbB2) P:GAP:(Shc P):Grb2:Sos + Ras:GDP ⇌ (ErbB4:ErbB2) P:GAP:(Shc P):Grb2:Sos:(Ras:GDP) in the cyt. v275, no gene assigned.
- (ErbB4:ErbB2) P:GAP:(Shc P):Grb2:Sos + Ras:GTP ⇌ (ErbB4:ErbB2) P:GAP:(Shc P):Grb2:Sos:(Ras:GDP) in the cyt. v309, no gene assigned.
- (ErbB4:ErbB2) P:GAP:(Shc P):Grb2:Sos + Ras_activated:GTP ⇌ (ErbB4:ErbB2) P:GAP:(Shc P):Grb2:Sos:(Ras:GTP) in the cyt. v311, no gene assigned.
- (ErbB4:ErbB2) P:GAP:(Shc P):Grb2:Sos + Ras:GDP ⇌ (ErbB4:ErbB2) P:GAP:(Shc P):Grb2:Sos:(Ras:GTP) in the cyt. v361, no gene assigned.
- (ErbB4:ErbB2)_P:GAP + (Shc_P):Grb2:Sos ⇌ (ErbB4:ErbB2) P:GAP:(Shc P):Grb2:Sos in the cyt. v425, no gene assigned.
- (ErbB4:ErbB2) P:GAP:(Shc P) + Grb2:Sos ⇌ (ErbB4:ErbB2) P:GAP:(Shc P):Grb2:Sos in the cyt. v485, no gene assigned.
- (ErbB4:ErbB2)_P:GAP + (Shc_P):Grb2 ⇌ (ErbB4:ErbB2) P:GAP:(Shc P):Grb2 in the cyt. v471, no gene assigned.
- (ErbB4:ErbB2) P:GAP:(Shc P) + Grb2 ⇌ (ErbB4:ErbB2) P:GAP:(Shc P):Grb2 in the cyt. v236, no gene assigned.
- (ErbB4:ErbB2) P:GAP:(Shc P):Grb2 + Sos ⇌ (ErbB4:ErbB2) P:GAP:(Shc P):Grb2:Sos in the cyt. v406, no gene assigned.
- (ErbB4:ErbB2) P:GAP:(Shc P):Grb2:Sos + Ras:GDP ⇌ (ErbB4:ErbB2) P:GAP:(Shc P):Grb2:Sos:(Ras:GDP) in the cyt. v276, no gene assigned.
- (ErbB4:ErbB2) P:GAP:(Shc P):Grb2:Sos + (Ras:GTP)_i ⇌ (ErbB4:ErbB2) P:GAP:(Shc P):Grb2:Sos:(Ras:GDP) in the cyt. v310, no gene assigned.
- (ErbB4:ErbB2) P:GAP:(Shc P):Grb2:Sos + (Ras activated:GTP) i ⇌ (ErbB4:ErbB2) P:GAP:(Shc P):Grb2:Sos:(Ras:GTP) in the cyt. v312, no gene assigned.
- (ErbB4:ErbB2) P:GAP:(Shc P):Grb2:Sos + Ras:GDP ⇌ (ErbB4:ErbB2) P:GAP:(Shc P):Grb2:Sos:(Ras:GTP) in the cyt. v362, no gene assigned.
- (ErbB4:ErbB2)_P:GAP + (Shc_P):Grb2:Sos ⇌ (ErbB4:ErbB2) P:GAP:(Shc P):Grb2:Sos in the cyt. v426, no gene assigned.
- (ErbB4:ErbB2) P:GAP:(Shc P) + Grb2:Sos ⇌ (ErbB4:ErbB2) P:GAP:(Shc P):Grb2:Sos in the cyt. v486, no gene assigned.
- (Shc_P):Grb2 + Sos ⇌ (Shc_P):Grb2:Sos in the cyt. v472, no gene assigned.
- (Shc_P) + Grb2:Sos ⇌ (Shc_P):Grb2:Sos in the cyt. v427, no gene assigned.
- Ras:GTP + Raf ⇌ Raf:Ras:GTP in the cyt. v409, no gene assigned.
- Ras_activated:GTP + Raf_P ⇌ Raf:Ras:GTP in the cyt. v412, no gene assigned.
- (Ras:GTP)_i + Raf ⇌ (Raf:Ras:GTP)_i in the cyt. v410, no gene assigned.
- (Ras activated:GTP) i + (Raf P) i ⇌ (Raf:Ras:GTP)_i in the cyt. v411, no gene assigned.
- Grb2 + Sos ⇌ Grb2:Sos in the cyt. v442, no gene assigned.
- 2(EGF:ErbB1)_P:GAP + Grb2:Sos ⇌ 2(EGF:ErbB1)_P:GAP:Grb2:Sos in the cyt. v428, no gene assigned.
- 2(EGF:ErbB1)_P:GAP:Grb2:Sos (c25) ⇌ 2(EGF:ErbB1)_P:GAP:Grb2:Sos (c19) in the cyt. v169, no gene assigned.
- 2(EGF:ErbB1)_P:GAP:Grb2 + Sos ⇌ 2(EGF:ErbB1)_P:GAP:Grb2:Sos in the cyt. v247, no gene assigned.
- 2(EGF:ErbB1)_P:GAP:Grb2:Sos + Ras:GDP ⇌ 2(EGF:ErbB1)_P:GAP:Grb2:Sos:(Ras:GDP) in the cyt. v257, no gene assigned.
- 2(EGF:ErbB1)_P:GAP:Grb2:Sos:(Ras:GDP) (c27) ⇌ 2(EGF:ErbB1)_P:GAP:Grb2:Sos:(Ras:GDP) (c20) in the cyt. v163, no gene assigned.
- 2(EGF:ErbB1)_P:GAP:Grb2:Sos + (Ras:GTP)_i ⇌ 2(EGF:ErbB1)_P:GAP:Grb2:Sos:(Ras:GDP) in the cyt. v292, no gene assigned.
- 2(EGF:ErbB1)_P:GAP:Grb2:Sos + (Ras activated:GTP) i ⇌ 2(EGF:ErbB1)_P:GAP:Grb2:Sos:(Ras:GTP) in the cyt. v323, no gene assigned.
- 2(EGF:ErbB1)_P:GAP:Grb2:Sos:(Ras:GTP) (c29) ⇌ 2(EGF:ErbB1)_P:GAP:Grb2:Sos:(Ras:GTP) (c21) in the cyt. v170, no gene assigned.
- 2(EGF:ErbB1)_P:GAP:Grb2:Sos + Ras:GDP ⇌ 2(EGF:ErbB1)_P:GAP:Grb2:Sos:(Ras:GTP) in the cyt. v344, no gene assigned.
- 2(EGF:ErbB1)_P:GAP + Grb2:Sos ⇌ 2(EGF:ErbB1)_P:GAP:Grb2:Sos in the cyt. v429, no gene assigned.
- 2(EGF:ErbB1)_P:GAP:Grb2:Sos + (ERK PP) i ⇌ 2(EGF:ErbB1) P:GAP:Grb2:Sos:(ERK PP) in the cyt. v610, no gene assigned.
- (ERK PP) i + 2(EGF:ErbB1) P:GAP:Grb2:(Sos P) ⇌ 2(EGF:ErbB1) P:GAP:Grb2:Sos:(ERK PP) in the cyt. v618, no gene assigned.
- 2(EGF:ErbB1)_P:GAP:Grb2 + Sos ⇌ 2(EGF:ErbB1)_P:GAP:Grb2:Sos in the cyt. v248, no gene assigned.
- 2(EGF:ErbB1)_P:GAP:Grb2:Sos + Ras:GDP ⇌ 2(EGF:ErbB1)_P:GAP:Grb2:Sos:(Ras:GDP) in the cyt. v255, no gene assigned.
- 2(EGF:ErbB1)_P:GAP:Grb2:Sos + Ras:GTP ⇌ 2(EGF:ErbB1)_P:GAP:Grb2:Sos:(Ras:GDP) in the cyt. v294, no gene assigned.
- 2(EGF:ErbB1)_P:GAP:Grb2:Sos + Ras_activated:GTP ⇌ 2(EGF:ErbB1)_P:GAP:Grb2:Sos:(Ras:GTP) in the cyt. v321, no gene assigned.
- 2(EGF:ErbB1)_P:GAP:Grb2:Sos + Ras:GDP ⇌ 2(EGF:ErbB1)_P:GAP:Grb2:Sos:(Ras:GTP) in the cyt. v346, no gene assigned.
- 2(EGF:ErbB1)_P:GAP:Grb2:Sos + ERK_PP ⇌ 2(EGF:ErbB1) P:GAP:Grb2:Sos:(ERK PP) in the cyt. v609, no gene assigned.
- ERK_PP + 2(EGF:ErbB1) P:GAP:Grb2:Sos P ⇌ 2(EGF:ErbB1) P:GAP:Grb2:Sos:(ERK PP) in the cyt. v615, no gene assigned.
- (ErbB1:ErbB2)_P:GAP + Grb2:Sos ⇌ (ErbB1:ErbB2)_P:GAP:Grb2:Sos in the cyt. v430, no gene assigned.
- (ErbB1:ErbB2)_P:GAP:Grb2 + Sos ⇌ (ErbB1:ErbB2)_P:GAP:Grb2:Sos in the cyt. v249, no gene assigned.
- (ErbB1:ErbB2)_P:GAP:Grb2:Sos + Ras:GDP ⇌ (ErbB1:ErbB2)_P:GAP:Grb2:Sos:(Ras:GDP) in the cyt. v265, no gene assigned.
- (ErbB1:ErbB2)_P:GAP:Grb2:Sos + Ras:GTP ⇌ (ErbB1:ErbB2)_P:GAP:Grb2:Sos:(Ras:GDP) in the cyt. v301, no gene assigned.
- (ErbB1:ErbB2)_P:GAP:Grb2:Sos + Ras_activated:GTP ⇌ (ErbB1:ErbB2)_P:GAP:Grb2:Sos:(Ras:GTP) in the cyt. v315, no gene assigned.
- (ErbB1:ErbB2)_P:GAP:Grb2:Sos + Ras:GDP ⇌ (ErbB1:ErbB2)_P:GAP:Grb2:Sos:(Ras:GTP) in the cyt. v353, no gene assigned.
- (ErbB1:ErbB3)_P:GAP + Grb2:Sos ⇌ (ErbB1:ErbB3)_P:GAP:Grb2:Sos in the cyt. v431, no gene assigned.
- (ErbB1:ErbB3)_P:GAP:Grb2 + Sos ⇌ (ErbB1:ErbB3)_P:GAP:Grb2:Sos in the cyt. v250, no gene assigned.
- (ErbB1:ErbB3)_P:GAP:Grb2:Sos + Ras:GDP ⇌ (ErbB1:ErbB3)_P:GAP:Grb2:Sos:(Ras:GDP) in the cyt. v266, no gene assigned.
- (ErbB1:ErbB3)_P:GAP:Grb2:Sos + Ras:GTP ⇌ (ErbB1:ErbB3)_P:GAP:Grb2:Sos:(Ras:GDP) in the cyt. v302, no gene assigned.
- (ErbB1:ErbB3)_P:GAP:Grb2:Sos + Ras_activated:GTP ⇌ (ErbB1:ErbB3)_P:GAP:Grb2:Sos:(Ras:GTP) in the cyt. v316, no gene assigned.
- (ErbB1:ErbB3)_P:GAP:Grb2:Sos + Ras:GDP ⇌ (ErbB1:ErbB3)_P:GAP:Grb2:Sos:(Ras:GTP) in the cyt. v354, no gene assigned.
- (ErbB1:ErbB4)_P:GAP + Grb2:Sos ⇌ (ErbB1:ErbB4)_P:GAP:Grb2:Sos in the cyt. v432, no gene assigned.
- (ErbB1:ErbB4)_P:GAP:Grb2 + Sos ⇌ (ErbB1:ErbB4)_P:GAP:Grb2:Sos in the cyt. v251, no gene assigned.
- (ErbB1:ErbB4)_P:GAP:Grb2:Sos + Ras:GDP ⇌ (ErbB1:ErbB4)_P:GAP:Grb2:Sos:(Ras:GDP) in the cyt. v267, no gene assigned.
- (ErbB1:ErbB4)_P:GAP:Grb2:Sos + Ras:GTP ⇌ (ErbB1:ErbB4)_P:GAP:Grb2:Sos:(Ras:GDP) in the cyt. v303, no gene assigned.
- (ErbB1:ErbB4)_P:GAP:Grb2:Sos + Ras_activated:GTP ⇌ (ErbB1:ErbB4)_P:GAP:Grb2:Sos:(Ras:GTP) in the cyt. v317, no gene assigned.
- (ErbB1:ErbB4)_P:GAP:Grb2:Sos + Ras:GDP ⇌ (ErbB1:ErbB4)_P:GAP:Grb2:Sos:(Ras:GTP) in the cyt. v355, no gene assigned.
- (ErbB1:ErbB2)_P:GAP + Grb2:Sos ⇌ (ErbB1:ErbB2)_P:GAP:Grb2:Sos in the cyt. v433, no gene assigned.
- (ErbB1:ErbB2)_P:GAP:Grb2 + Sos ⇌ (ErbB1:ErbB2)_P:GAP:Grb2:Sos in the cyt. v252, no gene assigned.
- (ErbB1:ErbB2)_P:GAP:Grb2:Sos + Ras:GDP ⇌ (ErbB1:ErbB2)_P:GAP:Grb2:Sos:(Ras:GDP) in the cyt. v268, no gene assigned.
- (ErbB1:ErbB2)_P:GAP:Grb2:Sos + (Ras:GTP)_i ⇌ (ErbB1:ErbB2)_P:GAP:Grb2:Sos:(Ras:GDP) in the cyt. v304, no gene assigned.
- (ErbB1:ErbB2)_P:GAP:Grb2:Sos + (Ras activated:GTP) i ⇌ (ErbB1:ErbB2)_P:GAP:Grb2:Sos:(Ras:GTP) in the cyt. v318, no gene assigned.
- (ErbB1:ErbB2)_P:GAP:Grb2:Sos + Ras:GDP ⇌ (ErbB1:ErbB2)_P:GAP:Grb2:Sos:(Ras:GTP) in the cyt. v356, no gene assigned.
- (ErbB1:ErbB3)_P:GAP + Grb2:Sos ⇌ (ErbB1:ErbB3)_P:GAP:Grb2:Sos in the cyt. v434, no gene assigned.
- (ErbB1:ErbB3)_P:GAP:Grb2 + Sos ⇌ (ErbB1:ErbB3)_P:GAP:Grb2:Sos in the cyt. v253, no gene assigned.
- (ErbB1:ErbB3)_P:GAP:Grb2:Sos + Ras:GDP ⇌ (ErbB1:ErbB3)_P:GAP:Grb2:Sos:(Ras:GDP) in the cyt. v269, no gene assigned.
- (ErbB1:ErbB3)_P:GAP:Grb2:Sos + (Ras:GTP)_i ⇌ (ErbB1:ErbB3)_P:GAP:Grb2:Sos:(Ras:GDP) in the cyt. v305, no gene assigned.
- (ErbB1:ErbB3)_P:GAP:Grb2:Sos + (Ras activated:GTP) i ⇌ (ErbB1:ErbB3)_P:GAP:Grb2:Sos:(Ras:GTP) in the cyt. v319, no gene assigned.
- (ErbB1:ErbB3)_P:GAP:Grb2:Sos + Ras:GDP ⇌ (ErbB1:ErbB3)_P:GAP:Grb2:Sos:(Ras:GTP) in the cyt. v357, no gene assigned.
- (ErbB1:ErbB4)_P:GAP + Grb2:Sos ⇌ (ErbB1:ErbB4)_P:GAP:Grb2:Sos in the cyt. v435, no gene assigned.
- (ErbB1:ErbB4)_P:GAP:Grb2 + Sos ⇌ (ErbB1:ErbB4)_P:GAP:Grb2:Sos in the cyt. v254, no gene assigned.
- (ErbB1:ErbB4)_P:GAP:Grb2:Sos + Ras:GDP ⇌ (ErbB1:ErbB4)_P:GAP:Grb2:Sos:(Ras:GDP) in the cyt. v270, no gene assigned.
- (ErbB1:ErbB4)_P:GAP:Grb2:Sos + (Ras:GTP)_i ⇌ (ErbB1:ErbB4)_P:GAP:Grb2:Sos:(Ras:GDP) in the cyt. v306, no gene assigned.
- (ErbB1:ErbB4)_P:GAP:Grb2:Sos + (Ras activated:GTP) i ⇌ (ErbB1:ErbB4)_P:GAP:Grb2:Sos:(Ras:GTP) in the cyt. v320, no gene assigned.
- (ErbB1:ErbB4)_P:GAP:Grb2:Sos + Ras:GDP ⇌ (ErbB1:ErbB4)_P:GAP:Grb2:Sos:(Ras:GTP) in the cyt. v358, no gene assigned.
- 2(ErbB2)_P:GAP + Grb2:Sos ⇌ 2(ErbB2)_P:GAP:Grb2:Sos in the cyt. v436, no gene assigned.
- 2(ErbB2)_P:GAP:Grb2 + Sos ⇌ 2(ErbB2)_P:GAP:Grb2:Sos in the cyt. v245, no gene assigned.
- 2(ErbB2)_P:GAP:Grb2:Sos + Ras:GDP ⇌ 2(ErbB2)_P:GAP:Grb2:Sos:(Ras:GDP) in the cyt. v273, no gene assigned.
- 2(ErbB2)_P:GAP:Grb2:Sos + Ras:GTP ⇌ 2(ErbB2)_P:GAP:Grb2:Sos:(Ras:GDP) in the cyt. v287, no gene assigned.
- 2(ErbB2)_P:GAP:Grb2:Sos + Ras_activated:GTP ⇌ 2(ErbB2)_P:GAP:Grb2:Sos:(Ras:GTP) in the cyt. v333, no gene assigned.
- 2(ErbB2)_P:GAP:Grb2:Sos + Ras:GDP ⇌ 2(ErbB2)_P:GAP:Grb2:Sos:(Ras:GTP) in the cyt. v339, no gene assigned.
- 2(ErbB2)_P:GAP + Grb2:Sos ⇌ 2(ErbB2)_P:GAP:Grb2:Sos in the cyt. v437, no gene assigned.
- 2(ErbB2)_P:GAP:Grb2 + Sos ⇌ 2(ErbB2)_P:GAP:Grb2:Sos in the cyt. v246, no gene assigned.
- 2(ErbB2)_P:GAP:Grb2:Sos + Ras:GDP ⇌ 2(ErbB2)_P:GAP:Grb2:Sos:(Ras:GDP) in the cyt. v274, no gene assigned.
- 2(ErbB2)_P:GAP:Grb2:Sos + (Ras:GTP)_i ⇌ 2(ErbB2)_P:GAP:Grb2:Sos:(Ras:GDP) in the cyt. v288, no gene assigned.
- 2(ErbB2)_P:GAP:Grb2:Sos + (Ras activated:GTP) i ⇌ 2(ErbB2)_P:GAP:Grb2:Sos:(Ras:GTP) in the cyt. v334, no gene assigned.
- 2(ErbB2)_P:GAP:Grb2:Sos + Ras:GDP ⇌ 2(ErbB2)_P:GAP:Grb2:Sos:(Ras:GTP) in the cyt. v340, no gene assigned.
- (ErbB3:ErbB2)_P:GAP + Grb2:Sos ⇌ (ErbB3:ErbB2)_P:GAP:Grb2:Sos in the cyt. v438, no gene assigned.
- cPP + (ErbB3:ErbB2)_P:GAP:Grb2:Sos ⇌ (ErbB3:ErbB2)_P:GAP:Grb2:Sos:cPP in the cyt. v97, no gene assigned.
- cPP + (ErbB3:ErbB2)_P:GAP:Grb2:Sos ⇌ (ErbB3:ErbB2)_P:GAP:Grb2:Sos:cPP in the cyt. v108, no gene assigned.
- (ErbB3:ErbB2)_P:GAP:Grb2 + Sos ⇌ (ErbB3:ErbB2)_P:GAP:Grb2:Sos in the cyt. v241, no gene assigned.
- (ErbB3:ErbB2)_P:GAP:Grb2:Sos + Ras:GDP ⇌ (ErbB3:ErbB2)_P:GAP:Grb2:Sos:(Ras:GDP) in the cyt. v281, no gene assigned.
- cPP + (ErbB3:ErbB2)_P:GAP:Grb2:Sos:(Ras:GDP) ⇌ (ErbB3:ErbB2)_P:GAP:Grb2:Sos:(Ras:GDP):cPP in the cyt. v99, no gene assigned.
- cPP + (ErbB3:ErbB2)_P:GAP:Grb2:Sos:(Ras:GDP) ⇌ (ErbB3:ErbB2)_P:GAP:Grb2:Sos:(Ras:GDP):cPP in the cyt. v106, no gene assigned.
- (ErbB3:ErbB2)_P:GAP:Grb2:Sos + Ras:GTP ⇌ (ErbB3:ErbB2)_P:GAP:Grb2:Sos:(Ras:GDP) in the cyt. v283, no gene assigned.
- (ErbB3:ErbB2)_P:GAP:Grb2:Sos + Ras_activated:GTP ⇌ (ErbB3:ErbB2)_P:GAP:Grb2:Sos:(Ras:GTP) in the cyt. v337, no gene assigned.
- cPP + (ErbB3:ErbB2)_P:GAP:Grb2:Sos:(Ras:GTP) ⇌ (ErbB3:ErbB2)_P:GAP:Grb2:Sos:(Ras:GTP):cPP in the cyt. v101, no gene assigned.
- cPP + (ErbB3:ErbB2)_P:GAP:Grb2:Sos:(Ras:GTP) ⇌ (ErbB3:ErbB2)_P:GAP:Grb2:Sos:(Ras:GTP):cPP in the cyt. v104, no gene assigned.
- (ErbB3:ErbB2)_P:GAP:Grb2:Sos + Ras:GDP ⇌ (ErbB3:ErbB2)_P:GAP:Grb2:Sos:(Ras:GTP) in the cyt. v363, no gene assigned.
- (ErbB3:ErbB2)_P:GAP + Grb2:Sos ⇌ (ErbB3:ErbB2)_P:GAP:Grb2:Sos in the cyt. v439, no gene assigned.
- (ErbB3:ErbB2)_P:GAP:Grb2 + Sos ⇌ (ErbB3:ErbB2)_P:GAP:Grb2:Sos in the cyt. v242, no gene assigned.
- (ErbB3:ErbB2)_P:GAP:Grb2:Sos + Ras:GDP ⇌ (ErbB3:ErbB2)_P:GAP:Grb2:Sos:(Ras:GDP) in the cyt. v282, no gene assigned.
- (ErbB3:ErbB2)_P:GAP:Grb2:Sos + (Ras:GTP)_i ⇌ (ErbB3:ErbB2)_P:GAP:Grb2:Sos:(Ras:GDP) in the cyt. v284, no gene assigned.
- (ErbB3:ErbB2)_P:GAP:Grb2:Sos + (Ras activated:GTP) i ⇌ (ErbB3:ErbB2)_P:GAP:Grb2:Sos:(Ras:GTP) in the cyt. v338, no gene assigned.
- (ErbB3:ErbB2)_P:GAP:Grb2:Sos + Ras:GDP ⇌ (ErbB3:ErbB2)_P:GAP:Grb2:Sos:(Ras:GTP) in the cyt. v364, no gene assigned.
- (ErbB4:ErbB2)_P:GAP + Grb2:Sos ⇌ (ErbB4:ErbB2)_P:GAP:Grb2:Sos in the cyt. v440, no gene assigned.
- cPP + (ErbB4:ErbB2)_P:GAP:Grb2:Sos ⇌ (ErbB4:ErbB2)_P:GAP:Grb2:Sos:cPP in the cyt. v98, no gene assigned.
- cPP + (ErbB4:ErbB2)_P:GAP:Grb2:Sos ⇌ (ErbB4:ErbB2)_P:GAP:Grb2:Sos:cPP in the cyt. v107, no gene assigned.
- (ErbB4:ErbB2)_P:GAP:Grb2 + Sos ⇌ (ErbB4:ErbB2)_P:GAP:Grb2:Sos in the cyt. v243, no gene assigned.
- (ErbB4:ErbB2)_P:GAP:Grb2:Sos + Ras:GDP ⇌ (ErbB4:ErbB2)_P:GAP:Grb2:Sos:(Ras:GDP) in the cyt. v279, no gene assigned.
- cPP + (ErbB4:ErbB2)_P:GAP:Grb2:Sos:(Ras:GDP) ⇌ (ErbB4:ErbB2)_P:GAP:Grb2:Sos:(Ras:GDP):cPP in the cyt. v100, no gene assigned.
- cPP + (ErbB4:ErbB2)_P:GAP:Grb2:Sos:(Ras:GDP) ⇌ (ErbB4:ErbB2)_P:GAP:Grb2:Sos:(Ras:GDP):cPP in the cyt. v105, no gene assigned.
- (ErbB4:ErbB2)_P:GAP:Grb2:Sos + Ras:GTP ⇌ (ErbB4:ErbB2)_P:GAP:Grb2:Sos:(Ras:GDP) in the cyt. v285, no gene assigned.
- (ErbB4:ErbB2)_P:GAP:Grb2:Sos + Ras_activated:GTP ⇌ (ErbB4:ErbB2)_P:GAP:Grb2:Sos:(Ras:GTP) in the cyt. v335, no gene assigned.
- cPP + (ErbB4:ErbB2)_P:GAP:Grb2:Sos:(Ras:GTP) ⇌ (ErbB4:ErbB2)_P:GAP:Grb2:Sos:(Ras:GTP):cPP in the cyt. v102, no gene assigned.
- cPP + (ErbB4:ErbB2)_P:GAP:Grb2:Sos:(Ras:GTP) ⇌ (ErbB4:ErbB2)_P:GAP:Grb2:Sos:(Ras:GTP):cPP in the cyt. v103, no gene assigned.
- (ErbB4:ErbB2)_P:GAP:Grb2:Sos + Ras:GDP ⇌ (ErbB4:ErbB2)_P:GAP:Grb2:Sos:(Ras:GTP) in the cyt. v365, no gene assigned.
- (ErbB4:ErbB2)_P:GAP + Grb2:Sos ⇌ (ErbB4:ErbB2)_P:GAP:Grb2:Sos in the cyt. v441, no gene assigned.
- (ErbB4:ErbB2)_P:GAP:Grb2 + Sos ⇌ (ErbB4:ErbB2)_P:GAP:Grb2:Sos in the cyt. v244, no gene assigned.
- (ErbB4:ErbB2)_P:GAP:Grb2:Sos + Ras:GDP ⇌ (ErbB4:ErbB2)_P:GAP:Grb2:Sos:(Ras:GDP) in the cyt. v280, no gene assigned.
- (ErbB4:ErbB2)_P:GAP:Grb2:Sos + (Ras:GTP)_i ⇌ (ErbB4:ErbB2)_P:GAP:Grb2:Sos:(Ras:GDP) in the cyt. v286, no gene assigned.
- (ErbB4:ErbB2)_P:GAP:Grb2:Sos + (Ras activated:GTP) i ⇌ (ErbB4:ErbB2)_P:GAP:Grb2:Sos:(Ras:GTP) in the cyt. v336, no gene assigned.
- (ErbB4:ErbB2)_P:GAP:Grb2:Sos + Ras:GDP ⇌ (ErbB4:ErbB2)_P:GAP:Grb2:Sos:(Ras:GTP) in the cyt. v366, no gene assigned.
- (Shc_P) ⇌ Shc in the cyt. v443, no gene assigned.
- 2(EGF:ErbB1)_P:GAP + Shc ⇌ 2(EGF:ErbB1)_P:GAP:Shc in the cyt. v367, no gene assigned.
- 2(EGF:ErbB1)_P:GAP:Shc (c32) ⇌ 2(EGF:ErbB1)_P:GAP:Shc (c63) in the cyt. v167, no gene assigned.
- 2(EGF:ErbB1)_P:GAP + Shc ⇌ 2(EGF:ErbB1)_P:GAP:Shc in the cyt. v368, no gene assigned.
- 2(EGF:ErbB1)_P:GAP:Shc ⇌ 2(EGF:ErbB1) P:GAP:(Shc P) in the cyt. v387, no gene assigned.
- 2(EGF:ErbB1) P:GAP:(Shc P) (c33) ⇌ 2(EGF:ErbB1) P:GAP:(Shc P) (c64) in the cyt. v168, no gene assigned.
- 2(EGF:ErbB1)_P:GAP + (Shc_P) ⇌ 2(EGF:ErbB1) P:GAP:(Shc P) in the cyt. v446, no gene assigned.
- 2(EGF:ErbB1)_P:GAP:Shc ⇌ 2(EGF:ErbB1) P:GAP:(Shc P) in the cyt. v388, no gene assigned.
- 2(EGF:ErbB1)_P:GAP + (Shc_P) ⇌ 2(EGF:ErbB1) P:GAP:(Shc P) in the cyt. v444, no gene assigned.
- (ErbB1:ErbB2)_P:GAP + Shc ⇌ (ErbB1:ErbB2)_P:GAP:Shc in the cyt. v369, no gene assigned.
- (ErbB1:ErbB2)_P:GAP:Shc ⇌ (ErbB1:ErbB2) P:GAP:(Shc P) in the cyt. v389, no gene assigned.
- (ErbB1:ErbB2)_P:GAP + (Shc_P) ⇌ (ErbB1:ErbB2) P:GAP:(Shc P) in the cyt. v448, no gene assigned.
- (ErbB1:ErbB3)_P:GAP + Shc ⇌ (ErbB1:ErbB3)_P:GAP:Shc in the cyt. v370, no gene assigned.
- (ErbB1:ErbB3)_P:GAP:Shc ⇌ (ErbB1:ErbB3) P:GAP:(Shc P) in the cyt. v390, no gene assigned.
- (ErbB1:ErbB3)_P:GAP + (Shc_P) ⇌ (ErbB1:ErbB3) P:GAP:(Shc P) in the cyt. v449, no gene assigned.
- (ErbB1:ErbB4)_P:GAP + Shc ⇌ (ErbB1:ErbB4)_P:GAP:Shc in the cyt. v371, no gene assigned.
- (ErbB1:ErbB4)_P:GAP:Shc ⇌ (ErbB1:ErbB4) P:GAP:(Shc P) in the cyt. v391, no gene assigned.
- (ErbB1:ErbB4)_P:GAP + (Shc_P) ⇌ (ErbB1:ErbB4) P:GAP:(Shc P) in the cyt. v450, no gene assigned.
- (ErbB1:ErbB2)_P:GAP + Shc ⇌ (ErbB1:ErbB2)_P:GAP:Shc in the cyt. v372, no gene assigned.
- (ErbB1:ErbB2)_P:GAP:Shc ⇌ (ErbB1:ErbB2) P:GAP:(Shc P) in the cyt. v392, no gene assigned.
- (ErbB1:ErbB2)_P:GAP + (Shc_P) ⇌ (ErbB1:ErbB2) P:GAP:(Shc P) in the cyt. v451, no gene assigned.
- (ErbB1:ErbB3)_P:GAP + Shc ⇌ (ErbB1:ErbB3)_P:GAP:Shc in the cyt. v373, no gene assigned.
- (ErbB1:ErbB3)_P:GAP:Shc ⇌ (ErbB1:ErbB3) P:GAP:(Shc P) in the cyt. v393, no gene assigned.
- (ErbB1:ErbB3)_P:GAP + (Shc_P) ⇌ (ErbB1:ErbB3) P:GAP:(Shc P) in the cyt. v452, no gene assigned.
- (ErbB1:ErbB4)_P:GAP + Shc ⇌ (ErbB1:ErbB4)_P:GAP:Shc in the cyt. v374, no gene assigned.
- (ErbB1:ErbB4)_P:GAP:Shc ⇌ (ErbB1:ErbB4) P:GAP:(Shc P) in the cyt. v394, no gene assigned.
- (ErbB1:ErbB4)_P:GAP + (Shc_P) ⇌ (ErbB1:ErbB4) P:GAP:(Shc P) in the cyt. v453, no gene assigned.
- 2(ErbB2)_P:GAP + Shc ⇌ 2(ErbB2)_P:GAP:Shc in the cyt. v375, no gene assigned.
- 2(ErbB2)_P:GAP:Shc (c294) ⇌ 2(ErbB2)_P:GAP:Shc (c296) in the cyt. v192, no gene assigned.
- 2(ErbB2)_P:GAP + Shc ⇌ 2(ErbB2)_P:GAP:Shc in the cyt. v376, no gene assigned.
- 2(ErbB2)_P:GAP:Shc ⇌ 2(ErbB2) P:GAP:(Shc P) in the cyt. v386, no gene assigned.
- 2(ErbB2) P:GAP:(Shc P) (c297) ⇌ 2(ErbB2) P:GAP:(Shc P) (c299) in the cyt. v193, no gene assigned.
- 2(ErbB2)_P:GAP + (Shc_P) ⇌ 2(ErbB2) P:GAP:(Shc P) in the cyt. v461, no gene assigned.
- 2(ErbB2)_P:GAP:Shc ⇌ 2(ErbB2) P:GAP:(Shc P) in the cyt. v385, no gene assigned.
- 2(ErbB2)_P:GAP + (Shc_P) ⇌ 2(ErbB2) P:GAP:(Shc P) in the cyt. v460, no gene assigned.
- (ErbB3:ErbB2)_P:GAP + Shc ⇌ (ErbB3:ErbB2)_P:GAP:Shc in the cyt. v377, no gene assigned.
- (ErbB3:ErbB2)_P:GAP:Shc (c347) ⇌ (ErbB3:ErbB2)_P:GAP:Shc (c349) in the cyt. v179, no gene assigned.
- (ErbB3:ErbB2)_P:GAP + Shc ⇌ (ErbB3:ErbB2)_P:GAP:Shc in the cyt. v378, no gene assigned.
- (ErbB3:ErbB2)_P:GAP:Shc ⇌ (ErbB3:ErbB2) P:GAP:(Shc P) in the cyt. v382, no gene assigned.
- (ErbB3:ErbB2) P:GAP:(Shc P) (c351) ⇌ (ErbB3:ErbB2) P:GAP:(Shc P) (c353) in the cyt. v181, no gene assigned.
- (ErbB3:ErbB2)_P:GAP + (Shc_P) ⇌ (ErbB3:ErbB2) P:GAP:(Shc P) in the cyt. v465, no gene assigned.
- (ErbB3:ErbB2)_P:GAP:Shc ⇌ (ErbB3:ErbB2) P:GAP:(Shc P) in the cyt. v381, no gene assigned.
- (ErbB3:ErbB2)_P:GAP + (Shc_P) ⇌ (ErbB3:ErbB2) P:GAP:(Shc P) in the cyt. v464, no gene assigned.
- (ErbB4:ErbB2)_P:GAP + Shc ⇌ (ErbB4:ErbB2)_P:GAP:Shc in the cyt. v379, no gene assigned.
- (ErbB4:ErbB2)_P:GAP:Shc (c348) ⇌ (ErbB4:ErbB2)_P:GAP:Shc (c350) in the cyt. v180, no gene assigned.
- (ErbB4:ErbB2)_P:GAP + Shc ⇌ (ErbB4:ErbB2)_P:GAP:Shc in the cyt. v380, no gene assigned.
- (ErbB4:ErbB2)_P:GAP:Shc ⇌ (ErbB4:ErbB2) P:GAP:(Shc P) in the cyt. v384, no gene assigned.
- (ErbB4:ErbB2) P:GAP:(Shc P) (c354) ⇌ (ErbB4:ErbB2) P:GAP:(Shc P) (c356) in the cyt. v184, no gene assigned.
- (ErbB4:ErbB2)_P:GAP + (Shc_P) ⇌ (ErbB4:ErbB2) P:GAP:(Shc P) in the cyt. v467, no gene assigned.
- (ErbB4:ErbB2)_P:GAP:Shc ⇌ (ErbB4:ErbB2) P:GAP:(Shc P) in the cyt. v383, no gene assigned.
- (ErbB4:ErbB2)_P:GAP + (Shc_P) ⇌ (ErbB4:ErbB2) P:GAP:(Shc P) in the cyt. v466, no gene assigned.
- (Raf P) i + Pase1 ⇌ (Raf P:Pase1) i in the cyt. v487, no gene assigned.
- Raf + Pase1 ⇌ (Raf P:Pase1) i in the cyt. v490, no gene assigned.
- Raf_P + Pase1 ⇌ Raf_P:Pase1 in the cyt. v488, no gene assigned.
- Raf + Pase1 ⇌ Raf_P:Pase1 in the cyt. v489, no gene assigned.
- (Raf P) i + (MEK P) i ⇌ (MEK P:Raf P) i in the cyt. v491, no gene assigned.
- (Raf P) i + (MEK PP) i ⇌ (MEK P:Raf P) i in the cyt. v498, no gene assigned.
- (Raf P) i + MEK ⇌ (MEK:Raf P) i in the cyt. v492, no gene assigned.
- (Raf P) i + (MEK P) i ⇌ (MEK:Raf P) i in the cyt. v496, no gene assigned.
- Raf_P + MEK ⇌ MEK:Raf_P in the cyt. v493, no gene assigned.
- Raf_P + MEK_P ⇌ MEK:Raf_P in the cyt. v495, no gene assigned.
- Raf_P + MEK_P ⇌ MEK P:Raf P in the cyt. v494, no gene assigned.
- Raf_P + MEK_PP ⇌ MEK P:Raf P in the cyt. v497, no gene assigned.
- (MEK PP) i + Pase2 ⇌ (MEK PP:Pase2) i in the cyt. v499, no gene assigned.
- (MEK P) i + Pase2 ⇌ (MEK PP:Pase2) i in the cyt. v504, no gene assigned.
- MEK_PP + Pase2 ⇌ MEK_PP:Pase2 in the cyt. v500, no gene assigned.
- MEK_P + Pase2 ⇌ MEK_PP:Pase2 in the cyt. v501, no gene assigned.
- MEK + Pase2 ⇌ MEK_P:Pase2 in the cyt. v502, no gene assigned.
- MEK_P + Pase2 ⇌ MEK_P:Pase2 in the cyt. v506, no gene assigned.
- MEK + Pase2 ⇌ (MEK P:Pase2) i in the cyt. v503, no gene assigned.
- (MEK P) i + Pase2 ⇌ (MEK P:Pase2) i in the cyt. v505, no gene assigned.
- MEK_PP + ERK ⇌ ERK:MEK_PP in the cyt. v507, no gene assigned.
- MEK_PP + ERK_P ⇌ ERK:MEK_PP in the cyt. v512, no gene assigned.
- MEK_PP + ERK_P ⇌ ERK P:MEK PP in the cyt. v508, no gene assigned.
- MEK_PP + ERK_PP ⇌ ERK P:MEK PP in the cyt. v513, no gene assigned.
- (MEK PP) i + ERK ⇌ MEK_PP:ERK in the cyt. v509, no gene assigned.
- (MEK PP) i + (ERK P) i ⇌ MEK_PP:ERK in the cyt. v511, no gene assigned.
- (MEK PP) i + (ERK P) i ⇌ MEK PP:ERK P in the cyt. v510, no gene assigned.
- (MEK PP) i + (ERK PP) i ⇌ MEK PP:ERK P in the cyt. v514, no gene assigned.
- ERK_PP + Pase3 ⇌ ERK_PP:Pase3 in the cyt. v515, no gene assigned.
- ERK_P + Pase3 ⇌ ERK_PP:Pase3 in the cyt. v518, no gene assigned.
- (ERK PP) i + Pase3 ⇌ (ERK PP:Pase3) i in the cyt. v516, no gene assigned.